Tyrosine metabolism in an organism or community that the file does not name
Subsystem of S96_minglc_871_04-11-2021 (andreas-wagner-uzh/community-assembly-2022), a genome-scale metabolic model of an organism or community that the file does not name. It holds 7 reactions.
The model file names no subsystems; reactions are grouped by the subsystem or pathway that their identifiers have in BiGG, VMH, KEGG or MetaCyc, so a group may be only a fragment of its pathway.

1. Gentisate carboxy-lyase (R02489)
   Gentisate <-> CO2 + Quinol  (cytosol)

2. rxn02885 (R04134)
   2-Oxohept-3-enedioate <-> 2-Hydroxyhepta-2,4-dienedioate  (cytosol)

3. 2,4-dihydroxyhept-2-enedioate hydro-lyase (R06897)
   H2O + 2-Hydroxyhepta-2,4-dienedioate -> 2,4-Dihydroxyhept-2-enedioate  (cytosol)

4. rxn01824 (R02518)
   NADPH + O2 + Homogentisate -> H2O + NADP + CO2 + H+ + Gentisate aldehyde  (cytosol)

5. L-Tyrosine:oxygen oxidoreductase (R00731)
   O2 + 2 H+ + L-Tyrosine -> H2O + L-Dopa  (cytosol)

6. 4-Fumarylacetoacetate fumarylhydrola (R01364)
   H2O + Fumarylacetoacetate -> fum + acac  (cytosol)

7. 4-Hydroxyphenylacetaldehyde:NADP+ oxidoreductase (R02697)
   H2O + NADP + 4-Hydroxyphenylacetaldehyde <-> NADPH + H+ + 4-Hydroxyphenylacetate  (cytosol)